Aromatic Compounds Degradation, B Ketoadipate pathway in Pseudomonas putida KT2440
Subsystem of m9-EX_fer_e:2.91Context_Model (extrevaro/e-merlin), a genome-scale metabolic model of Pseudomonas putida KT2440. It holds 18 reactions and 17 genes.
The model file names no subsystems; reactions are grouped by the subsystem or pathway that their identifiers have in BiGG, VMH, KEGG or MetaCyc, so a group may be only a fragment of its pathway.

1. Feruloyl coenzyme A synthetase  AMP forming (CAFFCOA), EC 6.2.1.12
   3,4-Dihydroxy-trans-cinnamate + ATP C10H12N5O13P3 + CoA -> AMP C10H12N5O7P + Caffeoyl-CoA + Diphosphate  (cytosol)
   Genes: PP_3356

2. Enoyl CoA hydratasealdolase (CACOAHA)
   Caffeoyl-CoA + H2O -> 3,4-dihydroxybenzaldehyde + Acetyl-CoA  (cytosol)
   Genes: PP_3358

3. Vanillin NAD oxidoreductase  34dhbald (VNDH_3)
   3,4-dihydroxybenzaldehyde + H2O + NAD+ -> 3,4-Dihydroxybenzoate + 2 H+ + NADH  (cytosol)
   Genes: PP_3357

4. Protocatechuate 3 4 dioxygenase (PCADYOX), EC 1.13.11.3
   3,4-Dihydroxybenzoate + O2 -> Cis,cis-Butadiene-1,2,4-tricarboxylate + 2 H+  (cytosol)
   Genes: PP_4655 and PP_4656

5. 3 carboxy cis cis muconate cycloisomerase (MUCCY_kt), EC 5.5.1.2
   Cis,cis-Butadiene-1,2,4-tricarboxylate + H+ -> 4-Carboxymuconolactone  (cytosol)
   Genes: PP_1379

6. 4-CARBOXYMUCONOLACTONE-DECARBOXYLASE-RXN (4CMLCL_kt), EC 4.1.1.44
   4-Carboxymuconolactone + H+ -> 5-Oxo-4,5-dihydrofuran-2-acetate + CO2  (cytosol)
   Genes: PP_1381 or PP_3648

7. 3-oxoadipate enol-lactone hydrolase (OXOAEL), EC 3.1.1.24
   5-Oxo-4,5-dihydrofuran-2-acetate + H2O -> 3-Oxoadipate + H+  (cytosol)
   Genes: PP_1380

8. 3-oxoadipate CoA-transferase (3OADPCOAT), EC 2.8.3.6
   3-Oxoadipate + Succinyl-CoA -> 3-Oxoadipyl-CoA + Succinate  (cytosol)
   Genes: PP_3951 and PP_3952

9. Dehydroshikimate dehydratase (DHSKDH), EC 4.2.1.118
   3-Dehydroshikimate -> 3,4-Dihydroxybenzoate + H2O  (cytosol)
   Genes: PP_2554

10. Coniferyl alcohol dehydrogenase (COALCDH)
   Coniferol + NAD+ -> Coniferyl aldehyde + H+ + NADH  (cytosol)
   Genes: PP_2426

11. Coniferyl aldehyde dehydrogenase (COALDDH), EC 1.2.1.68
   Coniferyl aldehyde + H2O + NAD+ -> Ferulate + 2 H+ + NADH  (cytosol)
   Genes: PP_5120

12. Feruloyl coenzyme A synthetase  AMP forming (FERULCOAS), EC 6.2.1.12, 6.2.1.34
   ATP C10H12N5O13P3 + CoA + Ferulate -> AMP C10H12N5O7P + Feruloyl-CoA + Diphosphate  (cytosol)
   Genes: PP_3356

13. Enoyl coa hydratasealdolase (FCOAHA), EC 4.1.2.41
   Feruloyl-CoA + H2O -> Acetyl-CoA + Vanillin  (cytosol)
   Genes: PP_3358

14. VanillinNAD oxidoreductase (VNDH), EC 1.2.1.67
   H2O + NAD+ + Vanillin -> 2 H+ + NADH + Vanillate  (cytosol)
   Genes: PP_3357

15. Vanillateoxygen oxidoreductase  demethylating (VNTDM), EC 1.14.13.82
   H+ + NADH + O2 + Vanillate -> 3,4-Dihydroxybenzoate + Formaldehyde + H2O + NAD+  (cytosol)
   Genes: PP_3736 and PP_3737

16. 4-Coumarate:Coa Ligase (AMP-Forming) (4CMCOAS), EC 6.2.1.12
   Trans 4 Hydroxycinnamate C9H7O3 + ATP C10H12N5O13P3 + CoA -> AMP C10H12N5O7P + P coumaroyl CoA C30H38N7O18P3S1 + Diphosphate  (cytosol)
   Genes: PP_3356

17. Enoyl CoA hydratasealdolase (COCOAHA)
   P coumaroyl CoA C30H38N7O18P3S1 + H2O -> 4-Hydroxybenzaldehyde + Acetyl-CoA  (cytosol)
   Genes: PP_3358

18. 4 hydroxybenzoate NADPHoxygen oxidoreductase  3 hydroxylating (4HBHYOX), EC 1.14.13.2, 1.14.13.33
   4-Hydroxybenzoate + H+ + NADPH + O2 -> 3,4-Dihydroxybenzoate + H2O + NADP+  (cytosol)
   Genes: PP_3537